adenine and adenosine salvage I in an organism or community that the file does not name
Subsystem of Pelethosoma_sp944332155_corn_gapFilled_adapted (ParkinsonLab/Chicken_microbiome), a genome-scale metabolic model of an organism or community that the file does not name. It holds 13 reactions and 3 genes.

- Phosphate + Adenosine <-> Adenine + Ribose 1-phosphate in the cytosol. Adenosine:phosphate alpha-D-ribosyltransferase (EC 2.4.2.1), encoded by k141_139_5759_5061. KEGG R01561; MetaNetX MNXR103343.
- PRPP + Adenine -> PPi + H+ + AMP in the cytosol. AMP:diphosphate phospho-D-ribosyltransferase (EC 2.4.2.8), encoded by k141_16_1402_878. KEGG R00190; MetaNetX MNXR95482.
- Phosphate + Deoxyadenosine <-> Adenine + deoxyribose-1-phosphate in the cytosol. Deoxyadenosine:orthophosphate ribosyltransferase (EC 2.4.2.1), encoded by k141_139_5759_5061. KEGG R02557; MetaNetX MNXR103344.
- Phosphate + Deoxyguanosine <-> Guanine + deoxyribose-1-phosphate in the cytosol. Deoxyguanosine:orthophosphate ribosyltransferase (EC 2.4.2.2, 2.4.2.4), encoded by k141_139_5759_5061 or k141_161_6095_4923. KEGG R01969; MetaNetX MNXR103346.
- PRPP + Guanine -> PPi + H+ + GMP in the cytosol. GMP:diphosphate 5-phospho-alpha-D-ribosyltransferase (EC 2.4.2.8), encoded by k141_16_1402_878. KEGG R01229; MetaNetX MNXR100409.
- Phosphate + Guanosine <-> Ribose 1-phosphate + Guanine in the cytosol. guanosine:phosphate alpha-D-ribosyltransferase (EC 2.4.2.1), encoded by k141_139_5759_5061. KEGG R02147; MetaNetX MNXR103345.
- Phosphate + Inosine <-> Ribose 1-phosphate + HYXN in the cytosol. inosine:phosphate alpha-D-ribosyltransferase (EC 2.4.2.1), encoded by k141_139_5759_5061. KEGG R01863; MetaNetX MNXR103347.
- Phosphate + Deoxyinosine <-> HYXN + deoxyribose-1-phosphate in the cytosol. Deoxyinosine:orthophosphate ribosyltransferase (EC 2.4.2.2, 2.4.2.4), encoded by k141_139_5759_5061 or k141_161_6095_4923. KEGG R02748; MetaNetX MNXR103348.
- Phosphate + Deoxyuridine <-> deoxyribose-1-phosphate + Uracil in the cytosol. deoxyuridine:orthophosphate 2-deoxy-D-ribosyltransferase (EC 2.4.2.2, 2.4.2.4), encoded by k141_139_5759_5061 or k141_161_6095_4923. KEGG R02484; MetaNetX MNXR97818.
- Phosphate + Nebularine <-> Ribose 1-phosphate + Purine in the cytosol. purine-nucleoside:phosphate ribosyltransferase (EC 2.4.2.1), encoded by k141_139_5759_5061. KEGG R08368; MetaNetX MNXR103350.
- Phosphate + N-Ribosylnicotinamide -> H+ + Ribose 1-phosphate + Nicotinamide in the cytosol. N-Ribosylnicotinamide:orthophosphate ribosyltransferase (EC 2.4.2.1), encoded by k141_139_5759_5061. KEGG R02294; MetaNetX MNXR103048.
- Phosphate + Nicotinate D-ribonucleoside -> H+ + Ribose 1-phosphate + Niacin in the cytosol. Nicotinate D-ribonucleoside:orthophosphate ribosyltransferase (EC 2.4.2.1), encoded by k141_139_5759_5061. KEGG R02295; MetaNetX MNXR102011.
- Phosphate + Xanthosine -> Ribose 1-phosphate + XAN in the cytosol. Xanthosine:orthophosphate ribosyltransferase (EC 2.4.2.1), encoded by k141_139_5759_5061. KEGG R02297; MetaNetX MNXR103349.